A KEGG organism pathway
Organism: Acinetobacter baumannii AB5075-UW (Prokaryotes > Bacteria > other Gammaproteobacteria > Acinetobacter)
Projected from a reference pathway through KEGG orthologs, so not all of it need apply to this organism.

## Reactions
  UDP-glucose <=> UDP-glucuronate. UDP-glucose + H2O + 2 NAD+ <=> UDP-glucuronate + 2 NADH + 2 H+ (R00286, EC 1.1.1.22). Catalysed by UDPglucose 6-dehydrogenase: ABUW_3818.
  D-Glucose 1-phosphate => UDP-glucose. UTP + D-Glucose 1-phosphate <=> Diphosphate + UDP-glucose (R00289, EC 2.7.7.9). Catalysed by UTP--glucose-1-phosphate uridylyltransferase: galU (ABUW_3819).
  D-Xylonate <=> 2-Dehydro-3-deoxy-D-xylonate. D-Xylonate <=> 2-Dehydro-3-deoxy-D-xylonate + H2O (R02429, EC 4.2.1.82). Catalysed by xylonate dehydratase: ABUW_1934.
  2,5-Dioxopentanoate => 2-Oxoglutarate. 2,5-Dioxopentanoate + NADP+ + H2O <=> 2-Oxoglutarate + NADPH + H+ (R00264, EC 1.2.1.26). Catalysed by 2,5-dioxopentanoate dehydrogenase: ABUW_1884, ABUW_1933, aldH (ABUW_2542), ABUW_2787.
  D-Ribulose 5-phosphate <=> D-Xylulose 5-phosphate (R01529, EC 5.1.3.1). Catalysed by ribulose-phosphate 3-epimerase: rpe (ABUW_3231).
  D-Ribulose 1-phosphate <=> Glycerone phosphate + Glycolaldehyde (R12696, EC 4.1.2.17). Catalysed by L-fuculose-phosphate aldolase: ABUW_3681.

This pathway is Pentose and glucuronate interconversions - Acinetobacter baumannii AB5075-UW.
KEGG pathway aban00040
Class: Metabolism > Carbohydrate metabolism
